One subsystem of Shigella_dysenteriae_M131649_SEED_model (yw595/SEED), a genome-scale metabolic model of Shigella dysenteriae M131649: 6 reactions and 4 genes.

1. glycolaldehyde:NAD+ oxidoreductase, EC 1.2.1.21
   H2O + NAD + Glycolaldehyde <=> NADH + 2 H+ + Glycolate  (cytosol)
   Genes: (peg.2269) or (peg.2270)

2. Glycolate:NAD+ oxidoreductase, EC 1.1.1.26
   NAD + Glycolate <=> NADH + Glyoxalate + H+  (cytosol)
   Genes: peg.1027

3. Glycolate:NADP+ oxidoreductase, EC 1.1.1.79
   NADP + Glycolate <=> NADPH + Glyoxalate + H+  (cytosol)
   Genes: peg.1027

4. D-Glycerate:NADP+ 2-oxidoreductase, EC 1.1.1.26
   NAD + Glycerate <=> NADH + H+ + Hydroxypyruvate  (cytosol)
   Genes: peg.1027

5. D-Glycerate:NADP+ 2-oxidoreductase, EC 1.1.1.79
   NADP + Glycerate <=> NADPH + H+ + Hydroxypyruvate  (cytosol)
   Genes: peg.1027

6. 2-Phosphoglycolate phosphohydrolase, EC 3.1.3.18
   H2O + 2-Phosphoglycolate => Phosphate + H+ + Glycolate  (cytosol)
   Genes: peg.4693

Genes: peg.2269, peg.2270, peg.1027, peg.4693

Subsystem: Glycolate, glyoxylate interconversions